AGORA2 Mycobacterium abscessus 3A 0930 R: Purine synthesis
Organism: Mycobacterium abscessus 3A 0930 R
12 reactions and 18 genes.
Reactions are grouped by the subsystem they have in other AGORA2 strains.

1. adenylsuccinate lyase, EC 4.3.2.2
   N6-(1,2-Dicarboxyethyl)-AMP ⇌ AMP + Fumarate  (cytoplasm)
   Genes: HJ98_RS22200

2. adenylosuccinate lyase, EC 4.3.2.2
   (S)-2-[5-Amino-1-(5-phospho-D-ribosyl)imidazole-4-carboxamido]succinate ⇌ 5-Amino-1-(5-Phospho-D-ribosyl)imidazole-4-carboxamide + Fumarate  (cytoplasm)
   Genes: HJ98_RS22200

3. Phosphoribosylaminoimidazolecarboxamide Formyltransferase, EC 2.1.2.3
   10-Formyltetrahydrofolate + 5-Amino-1-(5-Phospho-D-ribosyl)imidazole-4-carboxamide ⇌ 5-Formamido-1-(5-phospho-D-ribosyl)imidazole-4-carboxamide + 5,6,7,8-Tetrahydrofolate  (cytoplasm)
   Genes: 1001720.3.1074_12.peg

4. IMP Cyclohydrolase, EC 2.1.2.3, 3.5.4.10
   H2O + IMP ⇌ 5-Formamido-1-(5-phospho-D-ribosyl)imidazole-4-carboxamide  (cytoplasm)
   Genes: 1001720.3.1074_12.peg

5. Glutamine Phosphoribosyldiphosphate Amidotransferase, EC 2.4.2.14
   L-glutamine + H2O + 5-Phospho-alpha-D-ribose 1-diphosphate → L-glutamate + Diphosphate + 5-Phospho-beta-D-ribosylamine  (cytoplasm)
   Genes: 1001720.3.5108.peg or 1001720.3.720.peg

6. phosphoribosylglycinamide synthetase, EC 6.3.4.13
   ATP + Glycine + 5-Phospho-beta-D-ribosylamine → ADP + N1-(5-Phospho-D-ribosyl)glycinamide + H+ + phosphate  (cytoplasm)
   Genes: 1001720.3.690.peg

7. phosphoribosylglycinamide formyltransferase, irreversible, EC 2.1.2.2
   10-Formyltetrahydrofolate + N1-(5-Phospho-D-ribosyl)glycinamide → N2-Formyl-N1-(5-phospho-D-ribosyl)glycinamide + H+ + 5,6,7,8-Tetrahydrofolate  (cytoplasm)
   Genes: 1001720.3.1073_3.peg or 1001720.3.1204_4.peg or 1001720.3.3481_3.peg or 1001720.3.4457_4.peg

8. Phosphoribosylformylglycinamidine Synthase, EC 6.3.5.3
   ATP + N2-Formyl-N1-(5-phospho-D-ribosyl)glycinamide + L-glutamine + H2O → ADP + 2-(Formamido)-N1-(5-phospho-D-ribosyl)acetamidine + L-glutamate + H+ + phosphate  (cytoplasm)
   Genes: 1001720.3.705_7.peg or 1001720.3.706_6.peg or 1001720.3.714_5.peg

9. phosphoribosylaminoimidazole synthase, EC 6.3.3.1
   ATP + 2-(Formamido)-N1-(5-phospho-D-ribosyl)acetamidine → ADP + 5-amino-1-(5-phospho-D-ribosyl)imidazole + 2 H+ + phosphate  (cytoplasm)
   Genes: 1001720.3.736_8.peg

10. Phosphoribosylaminoimidazole carboxylase, EC 4.1.1.21
   5-amino-1-(5-phospho-D-ribosyl)imidazole + ATP + Bicarbonate → 5-amino-1-(5-phospho-D-ribosyl)imidazole-4-carboxylate + ADP + H+ + phosphate  (cytoplasm)
   Genes: 1001720.3.3761_22.peg or 1001720.3.3762_9.peg

11. phosphoribosylaminoimidazolesuccinocarboxamide synthase, EC 6.3.2.6
   5-amino-1-(5-phospho-D-ribosyl)imidazole-4-carboxylate + L-aspartate + ATP → (S)-2-[5-Amino-1-(5-phospho-D-ribosyl)imidazole-4-carboxamido]succinate + ADP + H+ + phosphate  (cytoplasm)
   Genes: 1001720.3.697_10.peg

12. GAR transformylase-T, EC 2.1.2.-
   ATP + Formate + N1-(5-Phospho-D-ribosyl)glycinamide → ADP + N2-Formyl-N1-(5-phospho-D-ribosyl)glycinamide + H+ + phosphate  (cytoplasm)
   Genes: HJ98_RS04135 or HJ98_RS19735